Glycine and Serine Metabolism in an organism or community that the file does not name
Subsystem of JX_bin_19_pep (JianfengLiu1/Biohydrogen_GEMs_iMeta), a genome-scale metabolic model of an organism or community that the file does not name. It holds 5 reactions and 4 genes.
The model file names no subsystems; reactions are grouped by the subsystem or pathway that their identifiers have in BiGG, VMH, KEGG or MetaCyc, so a group may be only a fragment of its pathway.

1. Alanine glyoxylate aminotransferase  irreversible (AGTi), EC 2.6.1.44
   L-Alanine + Glyoxylate <=> Glycine + Pyruvate  (cytosol)
   Genes: JX_bin_19_GM000406
   Rhea 24248, 24249; KEGG R00369; MetaNetX MNXR95618

2. Glycine hydroxymethyltransferase, reversible (GHMT2r), EC 2.1.2.1
   L-Serine + 5,6,7,8-Tetrahydrofolate <=> Glycine + H2O + 5,10-Methylenetetrahydrofolate  (cytosol)
   Rhea http://identifiers.org/rhea/15481,http://identifiers.org/rhea/15482,http://identifiers.org/rhea/15483,http://identifiers.org/rhea/15484

3. Phosphoglycerate dehydrogenase (PGCD), EC 1.1.1.95
   3-Phospho-D-glycerate + Nicotinamide adenine dinucleotide => 3-Phosphohydroxypyruvate + H+ + Nicotinamide adenine dinucleotide - reduced  (cytosol)
   Genes: JX_bin_19_GM001127 or JX_bin_19_GM001228
   Rhea 12641, 12642; KEGG R01513; MetaNetX MNXR102527

4. Phosphoserine transaminase (PSERT), EC 2.6.1.52
   3-Phosphohydroxypyruvate + L-Glutamate => 2-Oxoglutarate + O-Phospho-L-serine  (cytosol)
   Genes: JX_bin_19_GM001229
   Rhea 14329, 14330; KEGG R04173; MetaNetX MNXR103225

5. Phosphoserine phosphatase (L-serine) (PSP_L), EC 3.1.3.3
   H2O + O-Phospho-L-serine => Phosphate + L-Serine  (cytosol)
   Rhea http://identifiers.org/rhea/21208,http://identifiers.org/rhea/21209,http://identifiers.org/rhea/21210,http://identifiers.org/rhea/21211

Genes: JX_bin_19_GM000406, JX_bin_19_GM001127, JX_bin_19_GM001228, JX_bin_19_GM001229